all_models_refined (auz107/DS_Lab): Sulfur metabolism
Organism: Cereibacter sphaeroides
4 reactions.

1. phosphoadenosine phosphosulfate reductase (RXN0865)
   3'-Phosphoadenylylsulfate + Thioredoxin ⇌ Adenosine3',5'-bisphosphate + 2 H + Sulfite + Thioredoxindisulfide

2. sulfite/nitrite reductase (RXN0866)
   3 H2O + Hydrogensulfide + 3 Oxidizedferredoxin ⇌ 8 H + Sulfite + 3 Reducedferredoxin

3. Thiosulfate/sulfite conversion (RXN1310)
   Thiosulfate ⇌ Sulfur + Sulfite

4. Sulfite oxidase (RXN1311)
   H2O + Oxygen + Sulfite ⇌ H2O2 + Sulfate